Bile acid metabolism in Streptococcus agalactiae BSU174
Subsystem of AGORA2 Streptococcus agalactiae BSU174, a genome-scale metabolic model of Streptococcus agalactiae BSU174, version 2.01. It holds 3 reactions and 5 genes.

reaction | equation | compartment | EC | gene rule | PMID
GDCABSHe: Glycodeoxycholate hydrolysis by bile salt hydrolase (EC 3.5.1.24) | Glycodeoxycholic Acid + H2O → deoxycholic acid + Glycine + H+ | extracellular space | - | QOR44_RS00735 or WP_001254339.1 or SAG0107_RS117285 or WP_000842266.1 | -
HC01459OR: rxn03289 | 3alpha,7alpha,12alpha,24-Tetrahydroxy-5beta-cholestanoyl-CoA + NAD+ ⇌ 3alpha,7alpha,12alpha-trihydroxy-24-oxo-5beta-cholestan-26-oyl-CoA(4-) + H+ + NADH | cytosol | - | SAG0107_RS113005 | -
TDCABSHe: Taurodeoxycholate hydrolysis by bile salt hydrolase (EC 3.5.1.24) | H2O + Taurodeoxycholic acid → deoxycholic acid + Taurine | extracellular space | - | SAG0107_RS117285 or WP_000842266.1 or WP_001254339.1 or QOR44_RS00735 | -